One subsystem of filtered-Reactions.tbl (DriesClose/Validation-PaRMMoSaHN), a genome-scale metabolic model of an organism or community that the file does not name: 3 reactions and 3 genes.

- H+ + (R)-4'-Phosphopantothenoyl-L-cysteine → CO2 + Phosphopantetheine in the cytosol. N-[(R)-4'-Phosphopantothenoyl]-L-cysteine carboxy-lyase (EC 4.1.1.36), encoded by MAHDIM_03215. KEGG R03269; MetaNetX MNXR103098.
- ATP + Phosphopantetheine ⇌ PPi + Dephospho-CoA in the cytosol. ATP:pantetheine-4'-phosphate adenylyltransferase (EC 2.7.7.3), encoded by MAHDIM_12280. KEGG R03035; MetaNetX MNXR95892.
- ATP + Dephospho-CoA → H+ + ADP + CoA in the cytosol. ATP:dephospho-CoA 3'-phosphotransferase (EC 2.7.1.24), encoded by MAHDIM_03745. KEGG R00130; MetaNetX MNXR97762.

Genes: MAHDIM_03745, MAHDIM_12280, MAHDIM_03215

Subsystem: coenzyme A biosynthesis I (prokaryotic)